A KEGG organism pathway
Organism: Vibrio anguillarum M3 (Prokaryotes > Bacteria > other Gammaproteobacteria > Vibrio)
Projected from a reference pathway through KEGG orthologs, so not all of it need apply to this organism.
Only part of this genome's gene assignments is listed here.

[Genes]
- N175_02265: serine O-acetyltransferase [K00640; EC 2.3.1.30]
- cysE (N175_02750): serine acetyltransferase [K00640; EC 2.3.1.30]
- N175_10935: serine O-acetyltransferase [K00640; EC 2.3.1.30]
- N175_10885: capsular polysaccharide biosynthesis protein [K03606; EC 2.7.8.31]

Name of this pathway: Exopolysaccharide biosynthesis - Vibrio anguillarum M3
KEGG pathway lag00543
Class: Metabolism > Glycan biosynthesis and metabolism
